One subsystem of 548480.3.PATRIC.KEGGprot.bhi (csbl/cdifficile_diet_interactions), a genome-scale metabolic model of an organism or community that the file does not name: 6 reactions and 1 gene.
The model file names no subsystems; reactions are grouped by the subsystem or pathway that their identifiers have in BiGG, VMH, KEGG or MetaCyc, so a group may be only a fragment of its pathway.
The model names genes by KEGG entries, such as blo:BL1262. These are probably homologs, not this organism's own genes.

reaction | equation | compartment | EC | gene rule | PMID
2-(2'-methylthio)ethylmalate hydroxymutase | 2-(2'-Methylthio)ethylmalate ⇌ 3-(2'-Methylthio)ethylmalate | cytosol | 5.4.4.- | blo:BL1262 | -
2-(3'-methylthio)heptylmalate hydroxymutase | 2-(7'-Methylthio)heptylmalate ⇌ 3-(7'-Methylthio)heptylmalate | cytosol | 5.4.4.- | blo:BL1262 | -
2-(3'-methylthio)butylmalate hydroxymutase | 2-(4'-Methylthio)butylmalate ⇌ 3-(4'-Methylthio)butylmalate | cytosol | 5.4.4.- | blo:BL1262 | -
2-(3'-methylthio)pentylmalate hydroxymutase | 2-(5'-Methylthio)pentylmalate ⇌ 3-(5'-Methylthio)pentylmalate | cytosol | 5.4.4.- | blo:BL1262 | -
2-(3'-methylthio)hexylmalate hydroxymutase | 2-(6'-Methylthio)hexylmalate ⇌ 3-(6'-Methylthio)hexylmalate | cytosol | 5.4.4.- | blo:BL1262 | -
2-(3'-methylthio)propylmalate hydroxymutase | 2-(3'-Methylthio)propylmalate ⇌ 3-(3'-Methylthio)propylmalate | cytosol | 5.4.4.- | blo:BL1262 | -

Subsystem: Glucosinolate biosynthesis